One subsystem of 1_BLASTP (AuReMe/MeneVal), a genome-scale metabolic model of an organism or community that the file does not name: 6 reactions and 5 genes.
The model file names no subsystems; reactions are grouped by the subsystem or pathway that their identifiers have in BiGG, VMH, KEGG or MetaCyc, so a group may be only a fragment of its pathway.

1. RXN-10654
   a (5Z)-dodec-5-enoyl-[acp] + a malonyl-[acp] + H+ → a soluble [acyl-carrier protein] + a (7Z)-3-oxotetradec-7-enoyl-[acp] + CO2  (cytosol)
   Genes: (c1365) or (c1360) or (c2869)

2. RXN-10656
   a (3R,7Z)-3-hydroxytetradec-7-enoyl-[acp] → H2O + a (2E,7Z)-tetradeca-2,7-dienoyl-[acp]  (cytosol)
   Genes: c1090

3. RXN-10657
   a (2E,7Z)-tetradeca-2,7-dienoyl-[acp] + NADH + H+ → NAD+ + a (7Z)-tetradec-7-enoyl-[acp]  (cytosol)
   Genes: c1759

4. RXN-10658
   a malonyl-[acp] + a (7Z)-tetradec-7-enoyl-[acp] + H+ → a soluble [acyl-carrier protein] + a (9Z)-3-oxohexadec-9-enoyl-[acp] + CO2  (cytosol)
   Genes: (c1365) or (c1360) or (c2869)

5. RXN-10660
   a (3R,9Z)-3-hydroxyhexadec-9-enoyl-[acp] → H2O + a (2E,9Z)-hexadeca-2,9-dienoyl-[acp]  (cytosol)
   Genes: c1090

6. RXN-10661
   a (2E,9Z)-hexadeca-2,9-dienoyl-[acp] + NADH + H+ → NAD+ + a palmitoleoyl-[acp]  (cytosol)
   Genes: c1759

Subsystem: palmitoleate biosynthesis I (from (5Z)-dodec-5-enoate)